# Cardiolipin Biosynthesis CL(18:1(11Z)/16:1(9Z)/18:1(11Z)/20:4(5Z,8Z,11Z,14Z)) (SMP0078660, PW079676)

Organism: Bos taurus
Category: Metabolite Pathway / Metabolic
Propagated by homology from SMP0028462

## Description
Cardiolipin (CL) is an important component of the inner mitochondrial membrane where it constitutes about 20% of the total lipid composition. It is essential for the optimal function of numerous enzymes that are involved in mitochondrial energy metabolism. (Wikipedia) Cardiolipin biosynthesis occurs mainly in the mitochondria, but there also exists an alternative synthesis route for CDP-diacylglycerol that takes place in the endoplasmic reticulum. This second route may supplement this pathway. All membrane-localized enzymes are coloured dark green in the image. First, dihydroxyacetone phosphate (or glycerone phosphate) from glycolysis is used by the cytosolic enzyme glycerol-3-phosphate dehydrogenase [NAD(+)] to synthesize sn-glycerol 3-phosphate. Second, the mitochondrial outer membrane enzyme glycerol-3-phosphate acyltransferase esterifies an acyl-group to the sn-1 position of sn-glycerol 3-phosphate to form 1-acyl-sn-glycerol 3-phosphate (lysophosphatidic acid or LPA). Third, the enzyme 1-acyl-sn-glycerol-3-phosphate acyltransferase converts LPA into phosphatidic acid (PA or 1,2-diacyl-sn-glycerol 3-phosphate) by esterifying an acyl-group to the sn-2 position of the glycerol backbone. PA is then transferred to the inner mitochondrial membrane to continue cardiolipin synthesis. Fourth, magnesium-dependent phosphatidate cytidylyltransferase catalyzes the conversion of PA into CDP-diacylglycerol. Fifth, CDP-diacylglycerol--glycerol-3-phosphate 3-phosphatidyltransferase synthesizes phosphatidylglycerophosphate (PGP). Sixth, phosphatidylglycerophosphatase and protein-tyrosine phosphatase dephosphorylates PGP to form phosphatidylglycerol (PG). Last, cardiolipin synthase catalyzes the synthesis of cardiolipin by transferring a phosphatidyl group from a second CDP-diacylglycerol to PG. It requires a divalent metal cation cofactor.

## Steps
1. NADH + Dihydroxyacetone phosphate + Hydrogen Ion => NAD + Glycerol 3-phosphate; catalysed by Glycerol-3-phosphate dehydrogenase [NAD(+)], cytoplasmic (GPD1)
2. Glycerol 3-phosphate + cis-Vaccenoyl-CoA => Coenzyme A + LPA(18:1(11Z)/0:0); catalysed by Dihydroxyacetone phosphate acyltransferase (GNPAT)
3. Palmitoleyl-CoA + LPA(18:1(11Z)/0:0) => Coenzyme A + PA(18:1(11Z)/16:1(9Z)); catalysed by 1-acyl-sn-glycerol-3-phosphate acyltransferase delta (AGPAT4)
4. Transport: PA(18:1(11Z)/16:1(9Z)) [Mitochondrial Outer Membrane] => PA(18:1(11Z)/16:1(9Z)) [Mitochondrial Inner Membrane]
5. Cytidine triphosphate + PA(18:1(11Z)/16:1(9Z)) => CDP-DG(18:1(11Z)/16:1(9Z)) + Pyrophosphate; catalysed by Phosphatidate cytidylyltransferase 2 (CDS2); EC 2.7.7.41
6. CDP-DG(18:1(11Z)/16:1(9Z)) + Glycerol 3-phosphate => Cytidine monophosphate + PGP(18:1(11Z)/16:1(9Z)); catalysed by CDP-diacylglycerol--glycerol-3-phosphate 3-phosphatidyltransferase, mitochondrial (PGS1); EC 2.7.8.5
7. Water + PGP(18:1(11Z)/16:1(9Z)) => PG(18:1(11Z)/16:1(9Z)) + Phosphate; catalysed by Protein tyrosine phosphatase, mitochondrial 1 (PTPMT1)
8. PG(18:1(11Z)/16:1(9Z)) + CDP-DG(18:1(11Z)/20:4(5Z,8Z,11Z,14Z)) => Cytidine monophosphate + CL(18:1(11Z)/16:1(9Z)/18:1(11Z)/20:4(5Z,8Z,11Z,14Z)); catalysed by CRLS1 protein (CRLS1)

## Linked pathways
Glycolysis via Dihydroxyacetone phosphate

## Proteins
Glycerol-3-phosphate dehydrogenase [NAD(+)], cytoplasmic (GPD1, Q5EA88); Phosphatidate cytidylyltransferase 2 (CDS2, A0JNC1); Dihydroxyacetone phosphate acyltransferase (GNPAT, A4IF87); CDP-diacylglycerol--glycerol-3-phosphate 3-phosphatidyltransferase, mitochondrial (PGS1, Q2KJ28); CRLS1 protein (CRLS1, A5PJS7); Protein tyrosine phosphatase, mitochondrial 1 (PTPMT1, Q2NKZ7); 1-acyl-sn-glycerol-3-phosphate acyltransferase delta (AGPAT4, Q5E9R2)

## Metabolites
CDP-DG(18:1(11Z)/16:1(9Z)); CDP-DG(18:1(11Z)/20:4(5Z,8Z,11Z,14Z)); CL(18:1(11Z)/16:1(9Z)/18:1(11Z)/20:4(5Z,8Z,11Z,14Z)); Coenzyme A; Cytidine monophosphate; Cytidine triphosphate; Dihydroxyacetone phosphate; Glycerol 3-phosphate; Hydrogen Ion; LPA(18:1(11Z)/0:0); NAD; NADH; PA(18:1(11Z)/16:1(9Z)); PG(18:1(11Z)/16:1(9Z)); PGP(18:1(11Z)/16:1(9Z)); Palmitoleyl-CoA; Phosphate; Pyrophosphate; Water; cis-Vaccenoyl-CoA

## References
PMID 22409430, PMID 16305752, PMID 19393038